One subsystem of 2130.41 (emmamglass/PATHGENN), a genome-scale metabolic model of Ureaplasma urealyticum: 5 reactions and 1 gene.
The model file names no subsystems; reactions are grouped by the subsystem or pathway that their identifiers have in BiGG, VMH, KEGG or MetaCyc, so a group may be only a fragment of its pathway.
Identifiers like uue:UUR10_0705 are KEGG genes, often of other species, which seem to stand in for this genome's matching genes.

1. Cdp-Me Kinase, EC 2.7.1.148
   4--cytidine5-diphospho-2-C-methyl-D-erythritol + ATP <-> 2-phospho-4--cytidine5-diphospho-2-C-methyl-D-erythritol + ADP + H+  (cytosol)
   Genes: uue:UUR10_0705

2. Isopentenyl Phosphate Kinase, EC 2.7.4.-, 2.7.4.26
   ATP + H+ + Isopentenyl phosphate <-> ADP + Isopentenyldiphosphate  (cytosol)

3. Geranyl-diphosphate:isopentenyl-diphosphate geranyltrans-transferase, EC 2.5.1.10
   Isopentenyldiphosphate + Geranyldiphosphate -> Farnesyldiphosphate + PPi + H+  (cytosol)

4. Undecaprenyl diphosphate synthase, EC 2.5.1.31
   8 Isopentenyldiphosphate + Farnesyldiphosphate -> 8 PPi + 8 H+ + Bactoprenyl diphosphate  (cytosol)

5. (R)-Mevalonate:NADP+ oxidoreductase (CoA acylating), EC 1.1.1.34
   Mevalonic acid + 2 NADP + CoA <-> HMG-CoA + 2 NADPH + 2 H+  (cytosol)

Subsystem: Terpenoid backbone biosynthesis